One subsystem of Path2Models BMID000000142806, a genome-scale metabolic model of Sinorhizobium meliloti 2011: 10 reactions and 20 genes.
The model assigns no subsystems; reactions are grouped by the KEGG pathway of their KEGG reaction, so a group may be only a fragment of its pathway. Arrows are two-way because the pipeline did not curate directions.

1. R07765, EC 1.3.1.93
   H(+) + NADH(2-) + (2E)-Octadecenoyl-[acp] <=> Octadecanoyl-[acyl-carrier protein] + NAD(+)  (intracellular)
   Genes: SM2011_c00005 or SM2011_c00326
   KEGG R07765

2. R07764, EC 4.2.1.134
   H2O + (2E)-Octadecenoyl-[acp] <=> 3-Hydroxyoctadecanoyl-[acp]  (intracellular)
   Genes: SM2011_c02092 or SM2011_c04277
   KEGG R07764

3. R07763, EC 1.1.1.100
   H(+) + 3-Oxostearoyl-[acp] + NADPH <=> 3-Hydroxyoctadecanoyl-[acp] + NADP(+)  (intracellular)
   Genes: SM2011_a0854 or SM2011_a0959 or SM2011_b20493 or SM2011_b21383 or SM2011_c00572 or SM2011_c01157 or SM2011_c02522
   KEGG R07763

4. R07759, EC 1.1.1.-, 1.1.1.211, 1.1.1.330
   H(+) + 3-oxooctadecanoyl-CoA(4-) + NADPH <=> 3-hydroxyoctadecanoyl-CoA(4-) + NADP(+)  (intracellular)
   Genes: SM2011_a0854 or SM2011_a0959 or SM2011_b20493 or SM2011_b21383 or SM2011_c00572 or SM2011_c01157 or SM2011_c02522
   KEGG R07759

5. R07762, EC 2.3.1.179, 2.3.1.199, 2.3.1.41
   CO(2) + 3-Oxostearoyl-[acp] + holo-[acyl-carrier protein] <=> carboxyacetyl-[acyl-carrier protein] + palmitoyl-[acyl-carrier protein]  (intracellular)
   Genes: SM2011_c00574 or SM2011_c04273 or SM2011_c04275 or SM2011_c00327
   KEGG R07762

6. R07951, EC 4.2.1.-
   H2O + (2E,6Z,9Z,12Z,15Z,18Z)-Tetracosahexa-2,6,9,12,15,18-enoyl-CoA <=> (6Z,9Z,12Z,15Z,18Z)-3-Hydroxytetracosapenta-6,9,12,15,18-enoyl-CoA  (intracellular)
   Genes: SM2011_c02227
   KEGG R07951

7. Palmitoyl-CoA hydrolase, EC 3.1.2.2, 3.1.2.22
   H2O + palmitoyl-CoA <=> H(+) + palmitate + CoA  (intracellular)
   Genes: SM2011_c04228 or SM2011_c03805 or SM2011_c03836 or SM2011_c02162
   KEGG R01274

8. Stearoyl-CoA hydrolase, EC 3.1.2.2, 3.1.2.20
   H2O + stearoyl-CoA(4-) <=> H(+) + CoA + stearate  (intracellular)
   Genes: SM2011_c03805 or SM2011_c03836
   KEGG R08174

9. Oleoyl-CoA hydrolase, EC 3.1.2.-, 3.1.2.2, 3.1.2.20
   H2O + oleoyl-CoA(4-) <=> H(+) + CoA + oleate  (intracellular)
   Genes: SM2011_c03805 or SM2011_c03836
   KEGG R08176

10. R07935, EC 4.2.1.-, 4.2.1.74
   H2O + (2E,6Z,9Z,12Z,15Z,18Z,21Z)-Tetracosahepta-2,6,9,12,15,18,21-enoyl- CoA <=> (6Z,9Z,12Z,15Z,18Z,21Z)-3-Hydroxytetracosahexa-6,9,12,15,18,21- enoyl-CoA  (intracellular)
   Genes: SM2011_c02227
   KEGG R07935

Genes: SM2011_c00005, SM2011_c00326, SM2011_c02092, SM2011_c04277, SM2011_c00574, SM2011_c04273, SM2011_c04275, SM2011_c00327, SM2011_a0854, SM2011_a0959, SM2011_b20493, SM2011_b21383, SM2011_c00572, SM2011_c01157, SM2011_c02522, SM2011_c02227, SM2011_c04228, SM2011_c03805, SM2011_c03836, SM2011_c02162

Subsystem: Biosynthesis of unsaturated fatty acids